Pathway: Two-component system - Acinetobacter baumannii AB030
KEGG pathway abau02020
Organism: Acinetobacter baumannii AB030 (Prokaryotes > Bacteria > other Gammaproteobacteria > Acinetobacter)
Genes are placed on KEGG's reference pathway by orthology. The organism may not use every step.
Class: Environmental Information Processing > Signal transduction

Two-component signal transduction systems enable bacteria to sense, respond, and adapt to changes in their environment or in their intracellular state. Each two-component system consists of a sensor protein-histidine kinase (HK) and a response regulator (RR). In the prototypical two-component pathway, the sensor HK phosphorylates its own conserved His residue in response to a signal(s) in the environment. Subsequently, the phosphoryl group of HK is transferred onto a specific Asp residue on the RR. The activated RR can then effect changes in cellular physiology, often by regulating gene expression. Two-component pathways thus often enable cells to sense and respond to stimuli by inducing changes in transcription.

Interactions and regulation (reference wiring, genes placed by orthology)
- Key: -> activation, -| inhibition, => induced expression, =| repressed expression, --- binding, -+- dissociation, ..> indirect effect, -/- lost interaction, ... state change.
- Orthophosphate is linked to IX87_13945 [phoR] (relation type not given)
- IX87_13945 [phoR] -> IX87_13940 [phoB] (phosphorylation)
- Potassium cation is linked to IX87_13015 [envZ] (relation type not given)
- IX87_13015 [envZ] -> IX87_13010 [ompR] (phosphorylation)
- IX87_18030 [rstB] -> IX87_18025 [rstA] (phosphorylation)
- IX87_05130 [csrA] => IX87_17370 [barA]
- IX87_17370 [barA] -> sirA (phosphorylation)
- IX87_11305 [baeS] -> IX87_11300 [baeR] (phosphorylation)
- L-Noradrenaline/L-Adrenaline -> IX87_10330 [qseC]
- IX87_10330 [qseC] -> IX87_10335 [qseB] (phosphorylation)
- Potassium cation -> IX87_06680 [kdpD]
- IX87_06680 [kdpD] -> IX87_06675 [kdpE] (phosphorylation)
- IX87_06675 [kdpE] => IX87_06695 [kdpA]; IX87_06690 [kdpB]; IX87_06685 [kdpC]
- Nitrogen is linked to IX87_21680 [glnL] (relation type not given)
- IX87_21680 [glnL] -> glnG (phosphorylation)
- glnG => glnA
- IX87_15730 [pilS] -> IX87_17645 [rpoN] (phosphorylation)
- IX87_17645 [rpoN] => IX87_12680 [pilA]
- L-Noradrenaline/L-Adrenaline is linked to IX87_10330 [qseC] (relation type not given)
- the complex of IX87_10940 [pilJ] + IX87_10945 [pilI] -> IX87_10955 [pilG]; IX87_10950 [pilH] (phosphorylation)
- IX87_15850 [algZ] -> IX87_15855 [algR] (phosphorylation)

Genes
- IX87_15290: malate dehydrogenase [K00027; EC 1.1.1.38]
- IX87_21110: membrane protein [K00424; EC 7.1.1.7]
- IX87_03060: cytochrome D ubiquinol oxidase subunit I [K00425; EC 7.1.1.7]
- IX87_21100: cytochrome d terminal oxidase subunit 1 [K00425; EC 7.1.1.7]
- IX87_03065: ubiquinol oxidase subunit II [K00426; EC 7.1.1.7]
- IX87_21105: cytochrome d ubiquinol oxidase subunit 2 [K00426; EC 7.1.1.7]
- IX87_06265: acetyl-CoA acetyltransferase [K00626; EC 2.3.1.9]
- IX87_11095: acetyl-CoA acetyltransferase [K00626; EC 2.3.1.9]
- IX87_11140: acetyl-CoA acetyltransferase [K00626; EC 2.3.1.9]
- IX87_19550: acetyl-CoA acetyltransferase [K00626; EC 2.3.1.9]
- IX87_02860: protein-PII uridylyltransferase [K00990; EC 2.7.7.59]
- IX87_09935: alkaline phosphatase [K01113; EC 3.1.3.1]
- IX87_00725: glutaminase [K01425; EC 3.5.1.2]
- IX87_06695: potassium-transporting ATPase potassium-binding subunit [K01546]
- IX87_06690: potassium-transporting ATPase subunit B [K01547; EC 7.2.2.6]
- IX87_06685: potassium-transporting ATPase KdpC subunit [K01548]
- IX87_09115: UDP-N-acetylglucosamine 2-epimerase [K01791; EC 5.1.3.14]
- glnA (IX87_08130): glutamine synthetase [K01915; EC 6.3.1.2]
- IX87_14845: polysaccharide biosynthesis/export protein [K01991]
- IX87_08900: phosphate transport system substrate-binding protein [K02040]
- IX87_19555: short-chain fatty acids transporter [K02106]
- IX87_14445: chromosomal replication initiator protein [K02313]
- IX87_12680: type IV pilus assembly protein PilA [K02650]
- IX87_10955: twitching motility two-component system response regulator PilG [K02657]
- IX87_10950: twitching motility two-component system response regulator PilH [K02658]
- IX87_10945: twitching motility protein PilI [K02659]
- IX87_10940: twitching motility protein PilJ [K02660]
- IX87_15730: histidine kinase [K02668; EC 2.7.13.3]
- IX87_17645: RNA polymerase sigma-54 factor [K03092]
- IX87_05130: carbon storage regulator [K03563]
- IX87_09295: serine protease [K04771; EC 3.4.21.107]
- IX87_02900: glutaminase [K05597; EC 3.5.1.38]
- IX87_13815: hydroxyisourate hydrolase [K07127; EC 3.5.2.17]
- IX87_00980: transmembrane sensor [K07165]
- IX87_07075: fimbrial chaperone protein [K07346]
- IX87_13945: histidine kinase [K07636; EC 2.7.13.3]
- IX87_13015: histidine kinase [K07638; EC 2.7.13.3]
- IX87_18030: histidine kinase [K07639; EC 2.7.13.3]
- IX87_11305: histidine kinase [K07642; EC 2.7.13.3]
- IX87_10330: histidine kinase [K07645; EC 2.7.13.3]
- IX87_06680: histidine kinase [K07646; EC 2.7.13.3]
- IX87_13940: two-component system, OmpR family, phosphate regulon response regulator PhoB [K07657]
- IX87_13010: two-component system, OmpR family, phosphate regulon response regulator OmpR [K07659]
- IX87_18025: two-component system, OmpR family, response regulator RstA [K07661]
- IX87_11300: two-component system, OmpR family, response regulator BaeR [K07664]
- IX87_10335: two-component system, OmpR family, response regulator QseB [K07666]
- IX87_06675: two-component system, OmpR family, KDP operon response regulator KdpE [K07667]
- IX87_17370: chemotaxis protein CheY [K07678; EC 2.7.13.3]
- sirA (IX87_15735): two-component system, NarL family, invasion response regulator UvrY [K07689]
- IX87_21680: histidine kinase [K07708; EC 2.7.13.3]
- glnG (IX87_21685): two-component system, NtrC family, nitrogen regulation response regulator GlnG [K07712]
- IX87_15850: alginate biosynthesis protein [K08082; EC 2.7.13.3]
- IX87_15855: two-component system, LytTR family, response regulator AlgR [K08083]
- IX87_02760: glutamate/aspartate transport system substrate-binding protein [K10001]
- IX87_02750: glutamate/aspartate transport system permease protein [K10002]
- IX87_02755: glutamate/aspartate transport system permease protein [K10003]
- IX87_02745: hypothetical protein [K10004; EC 7.4.2.1]
- IX87_02825: cyclic nucleotide-binding protein [K10914]
- IX87_09595: transporter [K12340]
- IX87_15130: N-acylhomoserine lactone synthase [K13061; EC 2.3.1.184]
- IX87_14835: tyrosine protein kinase [K16692; EC 2.7.10.3]
- IX87_00625: ferric enterobactin receptor [K19611]
- IX87_06205: protein tyrosine phosphatase [K25307; EC 3.1.3.48]
- IX87_14840: protein tyrosine phosphatase [K25307; EC 3.1.3.48]
